Path2Models BMID000000140287: Arachidonic acid metabolism
Organism: Saccharomonospora viridis (strain ATCC 15386 / DSM 43017 / JCM 3036 / NBRC 12207 / P101)
3 reactions and 5 genes.
The model assigns no subsystems; reactions are grouped by the KEGG pathway of their KEGG reaction, so a group may be only a fragment of its pathway. Arrows are two-way because the pipeline did not curate directions.

- 15(S)-HPETE(1-) + 2 glutathione ⇌ glutathione disulfide(2-) + H2O + 15(S)-HETE(1-) in the intracellular. Glutathione: 15-HPETE oxidoreductase (EC 1.11.1.9), encoded by Svir_14340. KEGG R07035.
- 2 glutathione + 5(S)-HPTE ⇌ glutathione disulfide(2-) + H2O + 5-hydroxy-6E,8Z,11Z,14Z-icosatetraenoate in the intracellular. Glutathione: 5-HPETE oxidoreductase (EC 1.11.1.9), encoded by Svir_14340. KEGG R07034.
- H(+) + an L-amino acid + leukotriene C4 ⇌ 5-L-glutamyl amino acid + leukotriene D4 in the intracellular. (5-Glutamyl)-peptide:amino-acid 5-glutamyltransferase (EC 2.3.2.2), encoded by Svir_00700 or Svir_14390 or MetaCyc_GHAV_70_MONOMER or MetaCyc_GHAV_1434_MONOMER. KEGG R03867.

Genes: Svir_14340, Svir_00700, Svir_14390, MetaCyc_GHAV_70_MONOMER, MetaCyc_GHAV_1434_MONOMER